Streptomycin biosynthesis in Aliarcobacter butzleri RM4018
Subsystem of KBase model GCF_000014025.1, a genome-scale metabolic model of Aliarcobacter butzleri RM4018. It holds 5 reactions and 5 genes.
The model file names no subsystems; reactions are grouped by the subsystem or pathway that their identifiers have in BiGG, VMH, KEGG or MetaCyc, so a group may be only a fragment of its pathway.

1. dTTP:alpha-D-glucose-1-phosphate thymidylyltransferase, EC 2.7.7.24
   Glucose-1-phosphate + TTP <-> PPi + dTDPglucose  (cytosol)
   Genes: rfbA [ABU_RS09085]
   KEGG R02328

2. dTDPglucose 4,6-hydro-lyase, EC 4.2.1.46
   dTDPglucose -> H2O + dTDP-4-oxo-6-deoxy-D-glucose  (cytosol)
   Genes: rfbB [ABU_RS09080] and ABU_RS03305
   KEGG R06513

3. dTDP-4-dehydro-6-deoxy-D-glucose 3,5-epimerase, EC 5.1.3.13
   dTDP-4-oxo-6-deoxy-D-glucose <-> dTDP-4-oxo-L-rhamnose  (cytosol)
   Genes: rfbC [ABU_RS03475]
   KEGG R06514

4. dTDP-6-deoxy-L-mannose:NADP+ 4-oxidoreductase, EC 1.1.1.133
   NADPH + H+ + dTDP-4-oxo-L-rhamnose -> NADP + dTDP-rhamnose  (cytosol)
   KEGG R02777

5. 1D-myo-Inositol 3-phosphate phosphohydrolase, EC 3.1.3.25
   H2O + Inositol 3-phosphate -> Phosphate + L-Inositol  (cytosol)
   Genes: ABU_RS02215
   KEGG R01187